Pathway: Biotin metabolism - Pseudomonas brassicacearum DF41
KEGG pathway pbc00780
Organism: Pseudomonas brassicacearum DF41 (Prokaryotes > Bacteria > other Gammaproteobacteria > Pseudomonas)
The steps and any description are KEGG's general ones. This genome's genes are matched to them by orthology.
Class: Metabolism > Metabolism of cofactors and vitamins

Pimeloyl-ACP biosynthesis, BioC-BioH pathway, malonyl-ACP => pimeloyl-ACP (module M00572, complete in this genome):
1. Malonyl-[acyl-carrier protein] => Malonyl-[acp] methyl ester. S-Adenosyl-L-methionine + Malonyl-[acyl-carrier protein] <=> S-Adenosyl-L-homocysteine + Malonyl-[acp] methyl ester (R09543, EC 2.1.1.197). Catalysed by malonyl-CoA O-methyltransferase: CD58_27175.
2. Malonyl-[acp] methyl ester => 3-Ketoglutaryl-[acp] methyl ester. Malonyl-[acp] methyl ester + Malonyl-[acyl-carrier protein] <=> 3-Ketoglutaryl-[acp] methyl ester + CO2 + Acyl-carrier protein (R10115, EC 2.3.1.179, 2.3.1.41). Catalysed by 3-oxoacyl-[acyl-carrier-protein] synthase I: CD58_02250, CD58_14850, CD58_21770; 3-oxoacyl-[acyl-carrier-protein] synthase II: CD58_02235, CD58_15260, CD58_21370.
3. 3-Ketoglutaryl-[acp] methyl ester => 3-Hydroxyglutaryl-[acp] methyl ester. 3-Ketoglutaryl-[acp] methyl ester + NADPH + H+ <=> 3-Hydroxyglutaryl-[acp] methyl ester + NADP+ (R10116, EC 1.1.1.100). Catalysed by 3-oxoacyl-[acyl-carrier protein] reductase: CD58_01260, fabG (CD58_02240), CD58_02360, CD58_02365, fabG (CD58_03370), CD58_13770, CD58_17665, CD58_20950, fabG (CD58_21380), fabG (CD58_23145).
4. 3-Hydroxyglutaryl-[acp] methyl ester => Enoylglutaryl-[acp] methyl ester. 3-Hydroxyglutaryl-[acp] methyl ester <=> Enoylglutaryl-[acp] methyl ester + H2O (R10117, EC 4.2.1.59). Catalysed by 3-hydroxyacyl-[acyl-carrier-protein] dehydratase: CD58_06105.
5. Enoylglutaryl-[acp] methyl ester => Glutaryl-[acp] methyl ester. Enoylglutaryl-[acp] methyl ester + NADPH + H+ <=> Glutaryl-[acp] methyl ester + NADP+ (R10118, EC 1.3.1.10). Catalysed by enoyl-[acyl-carrier protein] reductase I: CD58_12685.
6. Glutaryl-[acp] methyl ester => 3-Ketopimeloyl-[acp] methyl ester. Glutaryl-[acp] methyl ester + Malonyl-[acyl-carrier protein] <=> 3-Ketopimeloyl-[acp] methyl ester + CO2 + Acyl-carrier protein (R10119, EC 2.3.1.179, 2.3.1.41). Catalysed by 3-oxoacyl-[acyl-carrier-protein] synthase I: CD58_02250, CD58_14850, CD58_21770; 3-oxoacyl-[acyl-carrier-protein] synthase II: CD58_02235, CD58_15260, CD58_21370.
7. 3-Ketopimeloyl-[acp] methyl ester => 3-Hydroxypimeloyl-[acp] methyl ester. 3-Ketopimeloyl-[acp] methyl ester + NADPH + H+ <=> 3-Hydroxypimeloyl-[acp] methyl ester + NADP+ (R10120, EC 1.1.1.100). Catalysed by 3-oxoacyl-[acyl-carrier protein] reductase: CD58_01260, fabG, CD58_02360, CD58_02365, CD58_13770, CD58_17665, CD58_20950.
8. 3-Hydroxypimeloyl-[acp] methyl ester => Enoylpimeloyl-[acp] methyl ester. 3-Hydroxypimeloyl-[acp] methyl ester <=> Enoylpimeloyl-[acp] methyl ester + H2O (R10121, EC 4.2.1.59). Catalysed by 3-hydroxyacyl-[acyl-carrier-protein] dehydratase: CD58_06105.
9. Enoylpimeloyl-[acp] methyl ester => Pimeloyl-[acyl-carrier protein] methyl ester. Enoylpimeloyl-[acp] methyl ester + NADPH + H+ <=> Pimeloyl-[acyl-carrier protein] methyl ester + NADP+ (R10122, EC 1.3.1.10). Catalysed by enoyl-[acyl-carrier protein] reductase I: CD58_12685.
10. Pimeloyl-[acyl-carrier protein] methyl ester => Pimeloyl-[acyl-carrier protein]. Pimeloyl-[acyl-carrier protein] methyl ester + H2O <=> Pimeloyl-[acyl-carrier protein] + Methanol (R09725, EC 3.1.1.85). Catalysed by pimeloyl-[acyl-carrier protein] methyl ester esterase: CD58_27180.

Biotin biosynthesis, pimeloyl-ACP/CoA => biotin (module M00123, complete in this genome):
1. Pimeloyl-[acyl-carrier protein] => 8-Amino-7-oxononanoate. Pimeloyl-[acyl-carrier protein] + L-Alanine <=> 8-Amino-7-oxononanoate + Acyl-carrier protein + CO2 (R10124, EC 2.3.1.47). Catalysed by 8-amino-7-oxononanoate synthase: CD58_27185.
2. New starting compound: Pimeloyl-CoA => 8-Amino-7-oxononanoate. Pimeloyl-CoA + L-Alanine <=> 8-Amino-7-oxononanoate + CoA + CO2 (R03210, EC 2.3.1.47). Catalysed by 8-amino-7-oxononanoate synthase: CD58_27185.
3. 8-Amino-7-oxononanoate => 7,8-Diaminononanoate. S-Adenosyl-L-methionine + 8-Amino-7-oxononanoate <=> S-Adenosyl-4-methylthio-2-oxobutanoate + 7,8-Diaminononanoate (R03231, EC 2.6.1.62). Catalysed by adenosylmethionine---8-amino-7-oxononanoate aminotransferase: CD58_27765.
4. 7,8-Diaminononanoate => Dethiobiotin. ATP + 7,8-Diaminononanoate + CO2 <=> ADP + Orthophosphate + Dethiobiotin (R03182, EC 6.3.3.3). Catalysed by dethiobiotin synthetase: CD58_27170.
5. Dethiobiotin => Biotin. Dethiobiotin + Sulfur donor + 2 S-Adenosyl-L-methionine + 2 e- + 2 H+ <=> Biotin + 2 L-Methionine + 2 5'-Deoxyadenosine (R01078, EC 2.8.1.6). Catalysed by biotin synthase: CD58_27190.

Further reactions:
- 8-Amino-7-(carboxyamino)nonanoate => Dethiobiotin. 8-Amino-7-(carboxyamino)nonanoate + ATP <=> Dethiobiotin + ADP + Orthophosphate (R12934, EC 6.3.3.3). Catalysed by dethiobiotin synthetase: CD58_27170.
- Biotin => Biotinyl-5'-AMP. ATP + Biotin <=> Diphosphate + Biotinyl-5'-AMP (R01074, EC 6.3.4.15). Catalysed by BirA family transcriptional regulator, biotin operon repressor / biotin---[acetyl-CoA-carboxylase] ligase: CD58_26775.
- Biotinyl-5'-AMP => Holo-[carboxylase]. Biotinyl-5'-AMP + Apo-[carboxylase] <=> AMP + Holo-[carboxylase] (R05145, EC 6.3.4.15). Catalysed by BirA family transcriptional regulator, biotin operon repressor / biotin---[acetyl-CoA-carboxylase] ligase: CD58_26775.

Modules complete in this genome:
- Biotin biosynthesis, pimeloyl-ACP/CoA => biotin (M00123)
- Pimeloyl-ACP biosynthesis, BioC-BioH pathway, malonyl-ACP => pimeloyl-ACP (M00572)
